ModelinRefCondition_hisp_c (bgoli/cbmpy-dev): Histidine metabolism
Organism: an organism or community that the file does not name
10 reactions.
The model file names no subsystems; reactions are grouped by the subsystem or pathway that their identifiers have in BiGG, VMH, KEGG or MetaCyc, so a group may be only a fragment of its pathway.

1. Imidazole acetaldeyde dehydrogenase (IMACTD), EC 1.2.1.3
   NAD+ + H2O + Imidazole-4-acetaldehyde -> 2 H+ + NADH + Imidazole-4-acetate  (cytosol)

2. phosphoribosylpyrophosphate synthetase (PRPPS), EC 2.7.6.1
   ATP + alpha-D-Ribose 5-phosphate <-> H+ + AMP + 5-Phospho-alpha-D-ribose 1-diphosphate  (cytosol)

3. ATP phosphoribosyltransferase (ATPPRT), EC 2.4.2.17
   ATP + 5-Phospho-alpha-D-ribose 1-diphosphate -> Diphosphate + 1-(5-Phosphoribosyl)-ATP  (cytosol)

4. phosphoribosyl-ATP pyrophosphatase (PRATPP), EC 3.6.1.31
   H2O + 1-(5-Phosphoribosyl)-ATP -> H+ + Diphosphate + 1-(5-Phosphoribosyl)-AMP  (cytosol)

5. phosphoribosyl-AMP cyclohydrolase (PRAMPC), EC 3.5.4.19
   H2O + 1-(5-Phosphoribosyl)-AMP -> 1-(5-Phosphoribosyl)-5-[(5-phosphoribosylamino)methylideneamino]imidazole-4-carboxamide  (cytosol)

6. Imidazole-glycerol-3-phosphate synthase (IG3PS), EC 2.4.2.-, 4.1.3.-, 4.3.2.
   L-Glutamine + 5-[(5-phospho-1-deoxyribulos-1-ylamino)methylideneamino]-1-(5-phosphoribosyl)imidazole-4-carboxamide -> H+ + L-Glutamate + 5-Amino-1-(5-Phospho-D-ribosyl)imidazole-4-carboxamide + D-erythro-1-(Imidazol-4-yl)glycerol 3-phosphate  (cytosol)

7. imidazoleglycerol-phosphate dehydratase (IGPDH), EC 4.2.1.19
   D-erythro-1-(Imidazol-4-yl)glycerol 3-phosphate -> H2O + 3-(Imidazol-4-yl)-2-oxopropyl phosphate  (cytosol)

8. histidinol-phosphate transaminase (HSTPT), EC 2.6.1.9
   L-Glutamate + 3-(Imidazol-4-yl)-2-oxopropyl phosphate -> 2-Oxoglutarate + L-Histidinol phosphate  (cytosol)

9. histidinol-phosphatase (HISTP), EC 3.1.3.15
   H2O + L-Histidinol phosphate -> Phosphate + L-Histidinol  (cytosol)

10. histidinol dehydrogenase (HISTD), EC 1.1.1.23
   2 NAD+ + H2O + L-Histidinol -> 3 H+ + 2 NADH + L-Histidine  (cytosol)